filtered-Reactions.tbl (DriesClose/Validation-PaRMMoSaHN): D-galactose degradation IV
Organism: an organism or community that the file does not name
26 reactions and 6 genes.

- NAD + Glycerol <=> H+ + NADH + D-Glyceraldehyde in the cytosol. Glycerol:NAD+ oxidoreductase (EC 1.1.1.1), encoded by MAHDIM_01965 or MAHDIM_02315 or MAHDIM_07010 or MAHDIM_10890 or MAHDIM_12250.
- NADP + Glycerol <=> H+ + NADPH + D-Glyceraldehyde in the cytosol. Glycerol:NADP+ oxidoreductase (EC 1.1.1.21, 1.1.1.139), encoded by MAHDIM_01965 or MAHDIM_02315 or MAHDIM_07010 or MAHDIM_10890 or MAHDIM_12250.
- NADP + Xylitol <=> H+ + NADPH + Xylose in the cytosol. Xylitol:NADP+ oxidoreductase (EC 1.1.1.21, 1.1.1.139), encoded by MAHDIM_01965 or MAHDIM_02315 or MAHDIM_07010 or MAHDIM_10890.
- NAD + L-Lyxitol <=> H+ + NADH + L-Arabinose in the cytosol. L-Arabitol:NAD+ 1-oxidoreductase (EC 1.1.1.21, 1.1.1.139), encoded by MAHDIM_01965 or MAHDIM_02315 or MAHDIM_07010 or MAHDIM_10890.
- NADP + L-Lyxitol <=> H+ + NADPH + L-Arabinose in the cytosol. L-Arabitol:NADP+ 1-oxidoreductase (EC 1.1.1.21, 1.1.1.139), encoded by MAHDIM_01965 or MAHDIM_02315 or MAHDIM_07010 or MAHDIM_10890.
- NADP + Sorbitol <=> H+ + D-Glucose + NADPH in the cytosol. D-Glucitol:NADP+ 1-oxidoreductase (EC 1.1.1.21, 1.1.1.139), encoded by MAHDIM_01965 or MAHDIM_02315 or MAHDIM_07010 or MAHDIM_10890.
- NADP + 1,2-Propanediol <=> H+ + NADPH + Lactaldehyde in the cytosol. Propane-1,2-diol:NAD+ 1-oxidoreductase (EC 1.1.1.21, 1.1.1.139), encoded by MAHDIM_01965 or MAHDIM_02315 or MAHDIM_07010 or MAHDIM_10250 or MAHDIM_10890.
- NAD + Lactaldehyde <=> H+ + NADH + 2-Oxopropanal in the cytosol. Lactaldehyde:NAD+ 1-oxidoreductase (EC 1.1.1.21, 1.1.1.139), encoded by MAHDIM_01965 or MAHDIM_02315 or MAHDIM_07010 or MAHDIM_10890.
- NAD + D-Lactaldehyde <=> H+ + NADH + 2-Oxopropanal in the cytosol. (R)-Lactaldehyde:NAD+ oxidoreductase (EC 1.1.1.21, 1.1.1.139), encoded by MAHDIM_01965 or MAHDIM_02315 or MAHDIM_07010 or MAHDIM_10890.
- NAD + L-Lactaldehyde <=> H+ + NADH + 2-Oxopropanal in the cytosol. Lactaldehyde:NAD+ 1-oxidoreductase (EC 1.1.1.21, 1.1.1.139), encoded by MAHDIM_01965 or MAHDIM_02315 or MAHDIM_07010 or MAHDIM_10890.
- NAD + Alditol <=> H+ + NADH + Aldose in the cytosol. Alditol:NAD+ 1-oxidoreductase (EC 1.1.1.21, 1.1.1.139), encoded by MAHDIM_01965 or MAHDIM_02315 or MAHDIM_07010 or MAHDIM_10890.
- NADP + Alditol <=> H+ + NADPH + Aldose in the cytosol. Alditol:NADP+ 1-oxidoreductase (EC 1.1.1.21, 1.1.1.139), encoded by MAHDIM_01965 or MAHDIM_02315 or MAHDIM_07010 or MAHDIM_10890.
- H+ + NADH + Galactose <=> NAD + Dulcose in the cytosol. galactitol:NAD+ 1-oxidoreductase (EC 1.1.1.21, 1.1.1.139), encoded by MAHDIM_01965 or MAHDIM_02315 or MAHDIM_07010 or MAHDIM_10890.
- H+ + NADPH + Galactose <=> NADP + Dulcose in the cytosol. galactitol:NADP+ 1-oxidoreductase (EC 1.1.1.21, 1.1.1.139), encoded by MAHDIM_01965 or MAHDIM_02315 or MAHDIM_07010 or MAHDIM_10890.
- H+ + NADH + beta D-Galactose <=> NAD + Dulcose in the cytosol. galactitol:NAD+ 1-oxidoreductase (EC 1.1.1.21, 1.1.1.139), encoded by MAHDIM_01965 or MAHDIM_02315 or MAHDIM_07010 or MAHDIM_10890.
- H+ + NADH + alpha-D-Galactose <=> NAD + Dulcose in the cytosol. galactitol:NAD+ 1-oxidoreductase (EC 1.1.1.21, 1.1.1.139), encoded by MAHDIM_01965 or MAHDIM_02315 or MAHDIM_07010 or MAHDIM_10890.
- H+ + NADPH + beta D-Galactose <=> NADP + Dulcose in the cytosol. galactitol:NADP+ 1-oxidoreductase (EC 1.1.1.21, 1.1.1.139), encoded by MAHDIM_01965 or MAHDIM_02315 or MAHDIM_07010 or MAHDIM_10890.
- H+ + NADPH + alpha-D-Galactose <=> NADP + Dulcose in the cytosol. galactitol:NADP+ 1-oxidoreductase (EC 1.1.1.21, 1.1.1.139), encoded by MAHDIM_01965 or MAHDIM_02315 or MAHDIM_07010 or MAHDIM_10890.
- NADP + Xylitol <=> H+ + NADPH + alpha-D-Xylose in the cytosol. xylitol:NADP+ oxidoreductase (EC 1.1.1.21, 1.1.1.139), encoded by MAHDIM_01965 or MAHDIM_02315 or MAHDIM_07010 or MAHDIM_10890.
- NADP + Xylitol <=> H+ + NADPH + beta-D-Xylose in the cytosol. xylitol:NADP+ oxidoreductase (EC 1.1.1.21, 1.1.1.139), encoded by MAHDIM_01965 or MAHDIM_02315 or MAHDIM_07010 or MAHDIM_10890.
- NAD + L-Lyxitol <=> H+ + NADH + beta-L-Arabinose in the cytosol. L-Arabitol:NAD+ 1-oxidoreductase (EC 1.1.1.21, 1.1.1.139), encoded by MAHDIM_01965 or MAHDIM_02315 or MAHDIM_07010 or MAHDIM_10890.
- NADP + L-Lyxitol <=> H+ + NADPH + beta-L-Arabinose in the cytosol. L-Arabitol:NADP+ 1-oxidoreductase (EC 1.1.1.21, 1.1.1.139), encoded by MAHDIM_01965 or MAHDIM_02315 or MAHDIM_07010 or MAHDIM_10890.
- NAD + L-Lyxitol <=> H+ + NADH + alpha-L-Arabinose in the cytosol. L-Arabitol:NAD+ 1-oxidoreductase (EC 1.1.1.21, 1.1.1.139), encoded by MAHDIM_01965 or MAHDIM_02315 or MAHDIM_07010 or MAHDIM_10890.
- NADP + L-Lyxitol <=> H+ + NADPH + alpha-L-Arabinose in the cytosol. L-Arabitol:NADP+ 1-oxidoreductase (EC 1.1.1.21, 1.1.1.139), encoded by MAHDIM_01965 or MAHDIM_02315 or MAHDIM_07010 or MAHDIM_10890.
- NADP + (2S)-propane-1,2-diol <=> H+ + NADPH + L-Lactaldehyde in the cytosol. Propane-1,2-diol:NAD+ 1-oxidoreductase (EC 1.1.1.21, 1.1.1.139), encoded by MAHDIM_01965 or MAHDIM_02315 or MAHDIM_07010 or MAHDIM_10250 or MAHDIM_10890.
- NADP + (R)-1,2-Propanediol <=> H+ + NADPH + D-Lactaldehyde in the cytosol. Propane-1,2-diol:NAD+ 1-oxidoreductase (EC 1.1.1.21, 1.1.1.139), encoded by MAHDIM_01965 or MAHDIM_02315 or MAHDIM_07010 or MAHDIM_10890.

Genes: MAHDIM_01965, MAHDIM_02315, MAHDIM_07010, MAHDIM_10890, MAHDIM_12250, MAHDIM_10250